One subsystem of Model Exported from COBRA Toolbox (hongzhonglu/yeast_GEM_multi_omics_analysis), a genome-scale metabolic model of Saccharomyces cerevisiae S288C: 9 reactions and 10 genes.

- (2R,3S)-3-isopropylmalate + S-adenosyl-L-methionine → 3-hydroxy-2-isopropyl-4-methoxy-4-oxobutanoate + S-adenosyl-L-homocysteine in the cytoplasm. 3-isopropylmalate 3-methyltransferase, encoded by TMT1.
- 3-methyl-2-oxobutanoate + H+ → CO2 + isobutyraldehyde in the cytoplasm. 3-methyl-2-oxobutanoate decarboxylase, encoded by PDC6 or PDC1 or PDC5.
- H+ + isobutyraldehyde + NADH → isobutanol + NAD in the cytoplasm. aldehyde dehydrogenase (isobutyl alcohol, NAD), encoded by ADH5 or SFA1 or ADH1.
- (S)-3-methyl-2-oxopentanoate + H+ → 2-methylbutanal + CO2 in the cytoplasm. 3-methyl-2-oxopentanoate decarboxylase, encoded by THI3 or PDC6 or PDC1 or PDC5.
- 2-methylbutanal + H+ + NADH → 2-methylbutanol + NAD in the cytoplasm. aldehyde dehydrogenase (2-methylbutanol, NAD), encoded by ADH5 or SFA1 or ADH1.
- 2-methylbutanal + H+ + NADH → 2-methylbutanol + NAD in the cytoplasm. aldehyde dehydrogenase (2-methylbutanol, NAD), encoded by ADH4 or ADH3.
- 3-methylbutanal + H+ + NADH → isoamylol + NAD in the cytoplasm. aldehyde dehydrogenase (isoamyl alcohol, NAD), encoded by ADH5 or SFA1 or ADH1. MetaNetX ID curated (PR #220)
- 3-methylbutanal + H+ + NADH → isoamylol + NAD in the cytoplasm. aldehyde dehydrogenase (isoamyl alcohol, NAD), encoded by ADH4 or ADH3. MetaNetX ID curated (PR #220)
- H+ + isobutyraldehyde + NADH → isobutanol + NAD in the cytoplasm. aldehyde dehydrogenase (isobutyl alcohol, NAD), encoded by ADH4 or ADH3.

Subsystem: Complex alcohol metabolism